A KEGG organism pathway
Organism: Rhodopseudomonas palustris BisB5 (Prokaryotes > Bacteria > Alphaproteobacteria > Rhodopseudomonas)
Derived from the reference map by orthology, which does not show that the pathway is active here.

## Genes
RPD_3353: dihydrofolate reductase [K00287; EC 1.5.1.3]
RPD_3541: methionine synthase (B12-dependent) [K00548; EC 2.1.1.13]
RPD_3354: thymidylate synthase [K00560; EC 2.1.1.45]
RPD_2305: serine hydroxymethyltransferase [K00600; EC 2.1.2.1]
RPD_2671: serine hydroxymethyltransferase [K00600; EC 2.1.2.1]
RPD_4180: 5-formyltetrahydrofolate cyclo-ligase [K01934; EC 6.3.3.2]

The pathway described above: Folate transport and metabolism - Rhodopseudomonas palustris BisB5
KEGG pathway rpd04981
Class: Organismal Systems > Digestive system
